AGORA2 Helicobacter pylori F32: Aminosugar metabolism
Organism: Helicobacter pylori F32
8 reactions and 11 genes.
Reactions are grouped by the subsystem they have in other AGORA2 strains.

reaction | equation | compartment | EC | gene rule | PMID
ACGAMPM: Phosphoacetylglucosamine Mutase | N-acetyl-D-glucosamine 6-phosphate(2-) <-> N-Acetyl-D-glucosamine 1-phosphate | cytoplasm | 5.4.2.3 | WP_001172231.1 or HPF32_RS05705 | -
UAGDP: UDP-N-Acetylglucosamine Diphosphorylase | N-Acetyl-D-glucosamine 1-phosphate + H+ + UTP -> Diphosphate + UDP-N-acetyl-alpha-D-glucosamine(2-) | cytoplasm | 2.7.7.23 | 102608.4.674_5_4.peg | -
UAG4E: UDP-N-Acetylglucosamine 4-Epimerase | UDP-N-acetyl-alpha-D-glucosamine(2-) <-> UDP-N-acetyl-D-galactosamine(2-) | cytoplasm | 5.1.3.7 | WP_001196141.1 or HPF32_RS05280 | -
UAGAAT: UDP-N-acetylglucosamine acyltransferase | (R)-3-Hydroxytetradecanoyl-[acyl-carrier protein] + UDP-N-acetyl-alpha-D-glucosamine(2-) <-> acyl carrier protein + UDP-3-O-(3-hydroxytetradecanoyl)-N-acetylglucosamine | cytoplasm | 2.3.1.129 | HPF32_RS00170 or WP_000034089.1 | -
UAGCVT_r: UDP-N-acetylglucosamine 1-carboxyvinyltransferase (EC 2.5.1.7) | Phosphoenolpyruvate + UDP-N-acetyl-alpha-D-glucosamine(2-) <-> phosphate + UDP-N-acetyl-3-O-(1-carboxyvinyl)-D-glucosamine | cytoplasm | 2.5.1.7 | HPF32_RS03475 or WP_000346505.1 | -
CMPSAS: CMP Sialic Acid Synthase | N-acetylneuraminate + CTP -> CMP-N-acetyl-beta-neuraminate(2-) + Diphosphate | cytoplasm | 2.7.7.43 | HPF32_RS05025 | -
G4E: UDPglucosamine 4-epimerase | UDP-glucosamine <-> UDP-galactosamine | cytoplasm | - | HPF32_RS05280 or WP_001196141.1 | -
GF6PTA: Glutamine-Fructose-6-Phosphate Transaminase | D-Fructose 6-phosphate + L-glutamine -> D-Glucosamine 6-phosphate + L-glutamate | cytoplasm | 2.6.1.16 | 102608.4.1506.peg | -

Genes: WP_001172231.1, HPF32_RS05705, HPF32_RS05025, HPF32_RS05280, WP_001196141.1, 102608.4.1506.peg, HPF32_RS00170, WP_000034089.1, HPF32_RS03475, WP_000346505.1, 102608.4.674_5_4.peg